Cardiolipin Biosynthesis CL(13:0/21:0/21:0/a-21:0) (PW197595)

Organism: Homo sapiens
Category: Metabolic

Description
Cardiolipin (CL) is an important component of the inner mitochondrial membrane where it constitutes about 20% of the total lipid composition. It is essential for the optimal function of numerous enzymes that are involved in mitochondrial energy metabolism (Wikipedia). Cardiolipin biosynthesis occurs mainly in the mitochondria, but there also exists an alternative synthesis route for CDP-diacylglycerol that takes place in the endoplasmic reticulum. This second route may supplement this pathway. All membrane-localized enzymes are coloured dark green in the image. First, dihydroxyacetone phosphate (or glycerone phosphate) from glycolysis is used by the cytosolic enzyme glycerol-3-phosphate dehydrogenase [NAD(+)] to synthesize sn-glycerol 3-phosphate. Second, the mitochondrial outer membrane enzyme glycerol-3-phosphate acyltransferase esterifies an acyl-group to the sn-1 position of sn-glycerol 3-phosphate to form 1-acyl-sn-glycerol 3-phosphate (lysophosphatidic acid or LPA). Third, the enzyme 1-acyl-sn-glycerol-3-phosphate acyltransferase converts LPA into phosphatidic acid (PA or 1,2-diacyl-sn-glycerol 3-phosphate) by esterifying an acyl-group to the sn-2 position of the glycerol backbone. PA is then transferred to the inner mitochondrial membrane to continue cardiolipin synthesis. Fourth, magnesium-dependent phosphatidate cytidylyltransferase catalyzes the conversion of PA into CDP-diacylglycerol. Fifth, CDP-diacylglycerol--glycerol-3-phosphate 3-phosphatidyltransferase synthesizes phosphatidylglycerophosphate (PGP). Sixth, phosphatidylglycerophosphatase and protein-tyrosine phosphatase dephosphorylates PGP to form phosphatidylglycerol (PG). Last, cardiolipin synthase catalyzes the synthesis of cardiolipin by transferring a phosphatidyl group from a second CDP-diacylglycerol to PG. It requires a divalent metal cation cofactor.

References
PMID 16678169, PMID 21173190, PMID 22409430, PMID 18238778